Cardiolipin Biosynthesis CL(i-14:0/i-12:0/18:2(9Z,11Z)/a-25:0) (SMP0061652, PW062604)

Organism: Homo sapiens
Category: Metabolite Pathway / Disease

Reactions and transport:
1. NADH + Dihydroxyacetone phosphate + Hydrogen Ion => NAD + Glycerol 3-phosphate; catalyst: Glycerol-3-phosphate dehydrogenase [NAD(+)], cytoplasmic (GPD1)
2. Isotetradecanoyl-CoA + Glycerol 3-phosphate => Coenzyme A + LPA(i-14:0/0:0); catalyst: Glycerol-3-phosphate acyltransferase 1, mitochondrial (GPAM)
3. LPA(i-14:0/0:0) + Isododecanoyl-CoA => Coenzyme A + PA(i-14:0/i-12:0); catalyst: 1-acyl-sn-glycerol-3-phosphate acyltransferase epsilon (AGPAT5)
4. PA(i-14:0/i-12:0) + Cytidine triphosphate => CDP-DG(i-14:0/i-12:0) + Pyrophosphate; catalyst: Phosphatidate cytidylyltransferase 2 (CDS2); EC 2.7.7.41
5. CDP-DG(i-14:0/i-12:0) + Glycerol 3-phosphate => Cytidine monophosphate + PGP(i-14:0/i-12:0); catalyst: CDP-diacylglycerol--glycerol-3-phosphate 3-phosphatidyltransferase, mitochondrial (PGS1); EC 2.7.8.5
6. Water + PGP(i-14:0/i-12:0) => PG(i-14:0/i-12:0) + Phosphate; catalyst: Phosphatidylglycerophosphatase and protein-tyrosine phosphatase 1 (PTPMT1)
7. PG(i-14:0/i-12:0) + CDP-DG(18:2(9Z,11Z)/a-25:0) => Cytidine monophosphate + CL(i-14:0/i-12:0/18:2(9Z,11Z)/a-25:0); catalyst: Cardiolipin synthase (CRLS1)

Linked pathways:
Glycolysis via Dihydroxyacetone phosphate

Proteins:
Phosphatidate cytidylyltransferase 2 (CDS2, O95674); Cardiolipin synthase (CRLS1, Q9UJA2); CDP-diacylglycerol--glycerol-3-phosphate 3-phosphatidyltransferase, mitochondrial (PGS1, Q32NB8); Glycerol-3-phosphate acyltransferase 1, mitochondrial (GPAM, Q9HCL2); Glycerol-3-phosphate dehydrogenase [NAD(+)], cytoplasmic (GPD1, P21695); Phosphatidylglycerophosphatase and protein-tyrosine phosphatase 1 (PTPMT1, Q8WUK0); 1-acyl-sn-glycerol-3-phosphate acyltransferase epsilon (AGPAT5, Q9NUQ2)

Metabolites:
CDP-DG(18:2(9Z,11Z)/a-25:0); CDP-DG(i-14:0/i-12:0); CL(i-14:0/i-12:0/18:2(9Z,11Z)/a-25:0); Coenzyme A; Cytidine monophosphate; Cytidine triphosphate; Dihydroxyacetone phosphate; Glycerol 3-phosphate; Hydrogen Ion; Isododecanoyl-CoA; Isotetradecanoyl-CoA; LPA(i-14:0/0:0); NAD; NADH; PA(i-14:0/i-12:0); PG(i-14:0/i-12:0); PGP(i-14:0/i-12:0); Phosphate; Pyrophosphate; Water

Description:
Cardiolipin (CL) is an important component of the inner mitochondrial membrane where it constitutes about 20% of the total lipid composition. It is essential for the optimal function of numerous enzymes that are involved in mitochondrial energy metabolism. (Wikipedia) Cardiolipin biosynthesis occurs mainly in the mitochondria, but there also exists an alternative synthesis route for CDP-diacylglycerol that takes place in the endoplasmic reticulum. This second route may supplement this pathway. All membrane-localized enzymes are coloured dark green in the image. First, dihydroxyacetone phosphate (or glycerone phosphate) from glycolysis is used by the cytosolic enzyme glycerol-3-phosphate dehydrogenase [NAD(+)] to synthesize sn-glycerol 3-phosphate. Second, the mitochondrial outer membrane enzyme glycerol-3-phosphate acyltransferase esterifies an acyl-group to the sn-1 position of sn-glycerol 3-phosphate to form 1-acyl-sn-glycerol 3-phosphate (lysophosphatidic acid or LPA). Third, the enzyme 1-acyl-sn-glycerol-3-phosphate acyltransferase converts LPA into phosphatidic acid (PA or 1,2-diacyl-sn-glycerol 3-phosphate) by esterifying an acyl-group to the sn-2 position of the glycerol backbone. PA is then transferred to the inner mitochondrial membrane to continue cardiolipin synthesis. Fourth, magnesium-dependent phosphatidate cytidylyltransferase catalyzes the conversion of PA into CDP-diacylglycerol. Fifth, CDP-diacylglycerol--glycerol-3-phosphate 3-phosphatidyltransferase synthesizes phosphatidylglycerophosphate (PGP). Sixth, phosphatidylglycerophosphatase and protein-tyrosine phosphatase dephosphorylates PGP to form phosphatidylglycerol (PG). Last, cardiolipin synthase catalyzes the synthesis of cardiolipin by transferring a phosphatidyl group from a second CDP-diacylglycerol to PG. It requires a divalent metal cation cofactor. Newly synthesized cardiolipins undergo remodeling, a process carried out by the enzyme tafazzin. A mutated tafazzin gene disrupts this post-synthetic remodeling and causes Barth syndrome (BTHS), an X-linked human disease (PMID: 16973164). BTHS patients seem to lack acyl specificity and consequently, many potential cardiolipin species can exist (PMID: 16226238).

References:
PMID 16678169, PMID 21173190, PMID 22409430, PMID 18238778, PMID 16460752, PMID 24549054, PMID 7772607, PMID 14702039, PMID 17974005